Amino sugar and nucleotide sugar metabolism in Thiomicrospira aerophila AL3
Subsystem of KBase model GCF_000227665.2, a genome-scale metabolic model of Thiomicrospira aerophila AL3. It holds 9 reactions and 10 genes.
The model file names no subsystems; reactions are grouped by the subsystem or pathway that their identifiers have in BiGG, VMH, KEGG or MetaCyc, so a group may be only a fragment of its pathway.

1. UDP-N-acetylmuramate:NADP+ oxidoreductase (rxn02285_c0), EC 1.1.1.158, 1.3.1.98
   NADP + UDP-MurNAc <-> NADPH + H+ + UDP-N-acetylglucosamine enolpyruvate  (cytosol)
   Genes: THIAE_RS03215

2. Phosphoenolpyruvate:UDP-N-acetyl-D-glucosamine 1-carboxyvinyl-transferase (rxn00461_c0), EC 2.5.1.7
   UDP-N-acetylglucosamine + Phosphoenolpyruvate <-> Phosphate + UDP-N-acetylglucosamine enolpyruvate  (cytosol)
   Genes: THIAE_RS07425

3. Acetyl-CoA:D-glucosamine-1-phosphate N-acetyltransferase (rxn03638_c0), EC 2.3.1.157
   Acetyl-CoA + D-Glucosamine1-phosphate -> CoA + H+ + N-Acetyl-D-glucosamine1-phosphate  (cytosol)
   Genes: THIAE_RS09990

4. UTP:N-acetyl-alpha-D-glucosamine-1-phosphate uridylyltransferase (rxn00293_c0), EC 2.7.7.23
   UTP + N-Acetyl-D-glucosamine1-phosphate <-> PPi + UDP-N-acetylglucosamine  (cytosol)
   Genes: THIAE_RS09990

5. UDP-N-acetyl-D-glucosamine 2-epimerase (rxn00292_c0), EC 3.2.1.183, 5.1.3.14
   H2O + UDP-N-acetylglucosamine -> UDP + N-Acetyl-D-mannosamine  (cytosol)
   Genes: THIAE_RS07165

6. phosphoenolpyruvate:N-acetyl-D-mannosamine C-(1-carboxyvinyl)transferase (phosphate-hydrolysing, 2-carboxy-2-oxoethyl-forming) (rxn01316_c0), EC 2.5.1.56, 4.1.3.19
   H2O + Phosphoenolpyruvate + N-Acetyl-D-mannosamine -> Phosphate + Neu5Ac  (cytosol)
   Genes: THIAE_RS07195

7. UDP-N-acetyl-D-glucosamine 4-epimerase (rxn00295_c0), EC 5.1.3.2, 5.1.3.7
   UDP-N-acetylglucosamine <-> UDP-N-acetyl-D-galactosamine  (cytosol)
   Genes: THIAE_RS07210 and THIAE_RS04310 and THIAE_RS04160 and THIAE_RS04215

8. UDP-N-acetyl-D-glucosamine 2-epimerase (rxn00297_c0), EC 5.1.3.14
   UDP-N-acetylglucosamine <-> UDP-N-acetyl-D-mannosamine  (cytosol)
   Genes: THIAE_RS07165

9. D-Glucosamine 1-phosphate 1,6-phosphomutase (rxn01485_c0), EC 5.4.2.10
   D-Glucosamine1-phosphate <-> D-Glucosamine phosphate  (cytosol)
   Genes: THIAE_RS06245